One subsystem of Hyphomicrobium-nitrativorans (paromita98/RECONSTRUCTION-OF-GENOME-SCALE-METABOLIC-MODEL), a genome-scale metabolic model of Hyphomicrobium nitrativorans: 17 reactions and 1 gene.

1. Ethanol:NAD+ oxidoreductase, EC 1.1.1.1
   NAD + Ethanol ⇌ H+ + NADH + Acetaldehyde  (cytosol)

2. Glycerol:NAD+ oxidoreductase, EC 1.1.1.1
   NAD + Glycerol ⇌ H+ + NADH + D-Glyceraldehyde  (cytosol)

3. Retinol:NAD+ oxidoreductase, EC 1.1.1.105
   NAD + Retinol ⇌ H+ + NADH + Retinal  (cytosol)
   Genes: NC_022997_1_3631641_3630841

4. Propane-1,3-diol:NAD+ 1-oxidoreductase, EC 1.1.1.1
   H+ + NADH + Propanal ⇌ NAD + Optal  (cytosol)

5. Phenylethylalcohol:NAD+ oxidoreductase, EC 1.1.1.1
   NAD + 2-phenylethanol ⇌ H+ + NADH + alpha-Tolualdehyde  (cytosol)

6. 4-Hydroxyphenylethanol:NAD+ oxidoreductase, EC 1.1.1.1
   NAD + Tyrosol ⇌ H+ + NADH + 4-Hydroxyphenylacetaldehyde  (cytosol)

7. rxn03282, EC 1.1.1.1
   NAD + 5beta-Cholestane-3alpha,7alpha,26-triol ⇌ H+ + NADH + 3alpha,7alpha-Dihydroxy-5beta-cholestan-26-al  (cytosol)

8. 3,4-Dihydroxyphenylethyleneglycol:NAD+ oxidoreductase, EC 1.1.1.1
   NAD + 3,4-Dihydroxyphenylethyleneglycol ⇌ H+ + NADH + 3,4-Dihydroxymandelaldehyde  (cytosol)

9. 3-Methylbutanol:NAD(P) oxidoreductase, EC 1.1.1.1
   NAD + Isoamyl alcohol ⇌ H+ + NADH + 3-Methylbutanal  (cytosol)

10. 1-hydroxymethylnaphthalene:NAD+ oxidoreductase, EC 1.1.1.1
   NAD + 1-Naphthalenemethanol ⇌ H+ + NADH + 1-Naphthaldehyde  (cytosol)

11. (2-naphthyl)methanol:NAD+ oxidoreductase, EC 1.1.1.1
   NAD + (2-Naphthyl)methanol ⇌ H+ + NADH + 2-Naphthaldehyde  (cytosol)

12. Trichloroethanol:NAD+ oxidoreductase, EC 1.1.1.1
   H+ + NADH + Chloral hydrate → H2O + NAD + Trichloroethanol  (cytosol)

13. alcophosphamide:NAD+ oxidoreductase, EC 1.1.1.1
   H+ + NADH + Aldophosphamide ⇌ NAD + Alcophosphamide  (cytosol)

14. 2-phenyl-1,3-propanediol monocarbamate:NAD+ oxidoreductase, EC 1.1.1.1
   NAD + 2-Phenyl-1,3-propanediol monocarbamate ⇌ H+ + NADH + 3-Carbamoyl-2-phenylpropionaldehyde  (cytosol)

15. 4-hydroxy-5-phenyltetrahydro-1,3-oxazin-2-one:NAD+ oxidoreductase, EC 1.1.1.1
   NAD + 4-Hydroxy-5-phenyltetrahydro-1,3-oxazin-2-one ⇌ H+ + NADH + 5-Phenyl-1,3-oxazinane-2,4-dione  (cytosol)

16. trans-3-Chloro-2-propene-1-ol:NAD+ oxidoreductase, EC 1.1.1.1
   NAD + trans-3-Chloro-2-propene-1-ol ⇌ H+ + NADH + 3-Chloroallyl aldehyde  (cytosol)

17. cis-3-Chloro-2-propene-1-ol:NAD+ oxidoreductase, EC 1.1.1.1
   NAD + cis-3-Chloro-2-propene-1-ol ⇌ H+ + NADH + cis-3-Chloroallyl aldehyde  (cytosol)

Subsystem: acetylene degradation